Lactobacillus parabuchneri strain FAM23279 (Tjmoutinho/Lactobacillus): Glycerophospholipid metabolism
Organism: Lentilactobacillus parabuchneri
9 reactions and 8 genes.
The model file names no subsystems; reactions are grouped by the subsystem or pathway that their identifiers have in BiGG, VMH, KEGG or MetaCyc, so a group may be only a fragment of its pathway.

reaction | equation | compartment | EC | gene rule | PMID
sn-Glycero-3-phosphocholine glycerophosphohydrolase | H2O + Glycerophosphocholine => H+ + Glycerol-3-phosphate + Choline | cytosol | 3.1.4.2, 3.1.4.46 | 152331_._31_._peg_._1069 or 152331_._31_._peg_._2096 | -
sn-Glycerol-3-phosphate:NADP+ 2-oxidoreductase | NADP + Glycerol-3-phosphate <=> NADPH + H+ + Glycerone-phosphate | cytosol | 1.1.1.94 | 152331_._31_._peg_._1934 or 152331_._31_._peg_._1934 | -
sn-Glycerol-3-phosphate:NAD+ 2-oxidoreductase | NAD + Glycerol-3-phosphate <=> NADH + H+ + Glycerone-phosphate | cytosol | 1.1.1.8, 1.1.1.94 | 152331_._31_._peg_._1934 or 152331_._31_._peg_._1934 | -
Acyl-CoA:glycerone-phosphate O-acyltransferase | Glycerone-phosphate + Acyl-CoA <=> CoA + Acylglycerone phosphate | cytosol | 2.3.1.42 | 152331_._31_._peg_._1574 | -
sn-Glycero-3-phosphoethanolamine glycerophosphohydrolase | H2O + Glycerophosphoethanolamine <=> H+ + Glycerol-3-phosphate + Aminoethanol | cytosol | 3.1.4.2, 3.1.4.46 | 152331_._31_._peg_._1069 or 152331_._31_._peg_._2096 | -
CTP:sn-glycerol-3-phosphate cytidylyltransferase | CTP + Glycerol-3-phosphate <=> PPi + CDPglycerol | cytosol | 2.7.7.39 | 152331_._31_._peg_._1701 | -
ethanolamine ammonia-lyase (acetaldehyde-forming) | Aminoethanol <=> NH3 + Acetaldehyde | cytosol | 4.3.1.7 | 152331_._31_._peg_._441 | -
ATP:choline phosphotransferase | ATP + Choline <=> ADP + H+ + Phosphocholine | cytosol | 2.7.1.32 | 152331_._31_._peg_._2190 | -
CTP:ethanolamine-phosphate cytidylyltransferase | CTP + Phosphoethanolamine <=> PPi + CDPethanolamine | cytosol | 2.7.7.14 | 152331_._31_._peg_._2065 | -